Biosynthesis of cofactors - Candidatus Profftella armatura DC
KEGG pathway ssdc01240
Organism: Candidatus Profftella armatura DC (Prokaryotes > Bacteria > Betaproteobacteria > Profftella)
Projected from a reference pathway through KEGG orthologs, so not all of it need apply to this organism.
Only part of this genome's gene assignments is listed here.
Class: Pathway map

Lipoic acid biosynthesis, plants and bacteria, octanoyl-ACP => dihydrolipoyl-E2/H (module M00881, complete in this genome)
Step 1: Octanoyl-[acp] => [Lipoyl-carrier protein E2]-N6-octanoyl-L-lysine. Octanoyl-[acp] + Lipoyl-carrier protein E2 <=> [Lipoyl-carrier protein E2]-N6-octanoyl-L-lysine + Acyl-carrier protein (R12427, EC 2.3.1.181). Catalysed by lipoyl(octanoyl) transferase: lipB (SSDC_01155).
Step 2: [Lipoyl-carrier protein E2]-N6-octanoyl-L-lysine => Enzyme N6-(dihydrolipoyl)lysine. [Lipoyl-carrier protein E2]-N6-octanoyl-L-lysine + [Fe-S] cluster scaffold protein carrying a [4Fe-4S]2+ cluster + 2 S-Adenosyl-L-methionine + 2 Reduced [2Fe-2S] ferredoxin + 8 H+ <=> Enzyme N6-(dihydrolipoyl)lysine + [Fe-S] cluster scaffold protein + 2 Hydrogen sulfide + 4 Fe2+ + 2 L-Methionine + 2 5'-Deoxyadenosine + 2 Oxidized [2Fe-2S] ferredoxin (R12423, EC 2.8.1.8). Catalysed by lipoyl synthase: lipA (SSDC_01150).
Step 3: From the substrate of step 1: Octanoyl-[acp] => [Glycine cleavage system H]-N6-octanoyl-L-lysine. Octanoyl-[acp] + Glycine cleavage system H <=> [Glycine cleavage system H]-N6-octanoyl-L-lysine + Acyl-carrier protein (R12428, EC 2.3.1.181). Catalysed by lipoyl(octanoyl) transferase: lipB.
Step 4: [Glycine cleavage system H]-N6-octanoyl-L-lysine => Dihydrolipoylprotein. [Glycine cleavage system H]-N6-octanoyl-L-lysine + [Fe-S] cluster scaffold protein carrying a [4Fe-4S]2+ cluster + 2 S-Adenosyl-L-methionine + 2 Reduced [2Fe-2S] ferredoxin + 8 H+ <=> Dihydrolipoylprotein + [Fe-S] cluster scaffold protein + 2 Hydrogen sulfide + 4 Fe2+ + 2 L-Methionine + 2 5'-Deoxyadenosine + 2 Oxidized [2Fe-2S] ferredoxin (R12424, EC 2.8.1.8). Catalysed by lipoyl synthase: lipA.

Pyrimidine ribonucleotide biosynthesis, UMP => UDP/UTP,CDP/CTP (module M00052, partly present)
Step 1: UMP <=> UDP. ATP + UMP <=> ADP + UDP (R00158, EC 2.7.4.22). Catalysed by uridylate kinase: pyrH (SSDC_01645).
Step 2: UDP <=> UTP. ATP + UDP <=> ADP + UTP (R00156, EC 2.7.4.6). Catalysed by nucleoside-diphosphate kinase: ndk (SSDC_00445).
Step 3: UTP => CTP. Reaction R00571 or R00573.
Step 4: CTP <=> CDP. ATP + CDP <=> ADP + CTP (R00570, EC 2.7.4.6). Catalysed by nucleoside-diphosphate kinase: ndk.

C1-unit interconversion, prokaryotes (module M00140, partly present)
Step 1: Tetrahydrofolate => 5,10-Methylenetetrahydrofolate. 5,10-Methylenetetrahydrofolate + Glycine + H2O <=> Tetrahydrofolate + L-Serine (R00945, EC 2.1.2.1). Catalysed by glycine hydroxymethyltransferase: glyA (SSDC_01580).
Step 2: 5,10-Methylenetetrahydrofolate <=> 5,10-Methenyltetrahydrofolate. 5,10-Methylenetetrahydrofolate + NADP+ <=> 5,10-Methenyltetrahydrofolate + NADPH (R01220, EC 1.5.1.5). Catalysed by methylenetetrahydrofolate dehydrogenase (NADP+) / methenyltetrahydrofolate cyclohydrolase: folD (SSDC_00745).
Step 3: 5,10-Methenyltetrahydrofolate <=> 10-Formyltetrahydrofolate. 5,10-Methenyltetrahydrofolate + H2O <=> 10-Formyltetrahydrofolate + H+ (R01655, EC 3.5.4.9). Catalysed by methylenetetrahydrofolate dehydrogenase (NADP+) / methenyltetrahydrofolate cyclohydrolase: folD.
Step 4: 10-Formyltetrahydrofolate => Tetrahydrofolate. Reaction R00943.

Biotin biosynthesis, pimeloyl-ACP/CoA => biotin (module M00123, partly present)
Step 1: Pimeloyl-[acyl-carrier protein] => 8-Amino-7-oxononanoate. Reaction R10124.
Step 2: New starting compound: Pimeloyl-CoA => 8-Amino-7-oxononanoate. Reaction R03210.
Step 3: 8-Amino-7-oxononanoate => 7,8-Diaminononanoate. S-Adenosyl-L-methionine + 8-Amino-7-oxononanoate <=> S-Adenosyl-4-methylthio-2-oxobutanoate + 7,8-Diaminononanoate (R03231, EC 2.6.1.62). Catalysed by adenosylmethionine---8-amino-7-oxononanoate aminotransferase: bioA (SSDC_01350).
Step 4: 7,8-Diaminononanoate => Dethiobiotin. ATP + 7,8-Diaminononanoate + CO2 <=> ADP + Orthophosphate + Dethiobiotin (R03182, EC 6.3.3.3). Catalysed by dethiobiotin synthetase: bioD (SSDC_00485).
Step 5: Dethiobiotin => Biotin. Dethiobiotin + Sulfur donor + 2 S-Adenosyl-L-methionine + 2 e- + 2 H+ <=> Biotin + 2 L-Methionine + 2 5'-Deoxyadenosine (R01078, EC 2.8.1.6). Catalysed by biotin synthase: bioB (SSDC_01355).

Adenine ribonucleotide biosynthesis, IMP => ADP,ATP (module M00049, partly present)
Step 1: IMP => N6-(1,2-Dicarboxyethyl)-AMP. Reaction R01135.
Step 2: N6-(1,2-Dicarboxyethyl)-AMP => AMP. Reaction R01083.
Step 3: AMP => ADP. ATP + AMP <=> 2 ADP (R00127, EC 2.7.4.3). Catalysed by adenylate kinase: adk (SSDC_01225).
Step 4: ADP => ATP. ATP + NDP <=> ADP + Nucleoside triphosphate (R00331, EC 2.7.4.6). Catalysed by nucleoside-diphosphate kinase: ndk.

Further reactions
* Uroporphyrinogen III => Precorrin 2. 2 S-Adenosyl-L-methionine + Uroporphyrinogen III <=> 2 S-Adenosyl-L-homocysteine + Precorrin 2 (R03194, EC 2.1.1.107). Catalysed by uroporphyrin-III C-methyltransferase: SSDC_01700.
* Sirohydrochlorin => Cobalt-sirohydrochlorin. Sirohydrochlorin + Cobalt ion <=> Cobalt-sirohydrochlorin + 2 H+ (R05807, EC 4.99.1.3). Catalysed by sirohydrochlorin cobaltochelatase: SSDC_01705.
* L-Glutamate => L-Glutamyl-tRNA(Glu). tRNA(Glu) + L-Glutamate + ATP <=> L-Glutamyl-tRNA(Glu) + Diphosphate + AMP (R05578, EC 6.1.1.17). Catalysed by glutamyl-tRNA synthetase: gltX (SSDC_00770).
* Porphobilinogen => Hydroxymethylbilane. 4 Porphobilinogen + H2O <=> Hydroxymethylbilane + 4 Ammonia (R00084, EC 2.5.1.61). Catalysed by hydroxymethylbilane synthase: hemC (SSDC_00860).
* Malonyl-[acyl-carrier protein] => Malonyl-[acp] methyl ester. S-Adenosyl-L-methionine + Malonyl-[acyl-carrier protein] <=> S-Adenosyl-L-homocysteine + Malonyl-[acp] methyl ester (R09543, EC 2.1.1.197). Catalysed by malonyl-CoA O-methyltransferase: bioC (SSDC_00815).
* GTP => 2,5-Diamino-6-(5-phospho-D-ribosylamino)pyrimidin-4(3H)-one. GTP + 4 H2O <=> Formate + 2,5-Diamino-6-(5-phospho-D-ribosylamino)pyrimidin-4(3H)-one + 2 Orthophosphate (R00425, EC 3.5.4.25). Catalysed by GTP cyclohydrolase II: ribA (SSDC_01665); 3,4-dihydroxy 2-butanone 4-phosphate synthase / GTP cyclohydrolase II: ribAB (SSDC_00885).
* 2,5-Diamino-6-(5-phospho-D-ribosylamino)pyrimidin-4(3H)-one => 5-Amino-6-(5'-phosphoribosylamino)uracil. 2,5-Diamino-6-(5-phospho-D-ribosylamino)pyrimidin-4(3H)-one + H2O <=> 5-Amino-6-(5'-phosphoribosylamino)uracil + Ammonia (R03459, EC 3.5.4.26). Catalysed by diaminohydroxyphosphoribosylaminopyrimidine deaminase / 5-amino-6-(5-phosphoribosylamino)uracil reductase: ribD (SSDC_01345).
* 5-Amino-6-(5'-phosphoribosylamino)uracil => 5-Amino-6-(5'-phospho-D-ribitylamino)uracil. 5-Amino-6-(5'-phospho-D-ribitylamino)uracil + NADP+ <=> 5-Amino-6-(5'-phosphoribosylamino)uracil + NADPH + H+ (R03458, EC 1.1.1.193). Catalysed by diaminohydroxyphosphoribosylaminopyrimidine deaminase / 5-amino-6-(5-phosphoribosylamino)uracil reductase: ribD.
* D-Ribulose 5-phosphate => L-3,4-Dihydroxybutan-2-one 4-phosphate. D-Ribulose 5-phosphate <=> L-3,4-Dihydroxybutan-2-one 4-phosphate + Formate (R07281, EC 4.1.99.12). Catalysed by 3,4-dihydroxy 2-butanone 4-phosphate synthase / GTP cyclohydrolase II: ribAB.
* 5-Amino-6-(1-D-ribitylamino)uracil + L-3,4-Dihydroxybutan-2-one 4-phosphate => 6,7-Dimethyl-8-(D-ribityl)lumazine. 5-Amino-6-(1-D-ribitylamino)uracil + L-3,4-Dihydroxybutan-2-one 4-phosphate <=> 6,7-Dimethyl-8-(D-ribityl)lumazine + 2 H2O + Orthophosphate (R04457, EC 2.5.1.78). Catalysed by 6,7-dimethyl-8-ribityllumazine synthase: ribH (SSDC_00890).
* 8-Amino-7-(carboxyamino)nonanoate => Dethiobiotin. 8-Amino-7-(carboxyamino)nonanoate + ATP <=> Dethiobiotin + ADP + Orthophosphate (R12934, EC 6.3.3.3). Catalysed by dethiobiotin synthetase: bioD.
* Enzyme N6-(dihydrolipoyl)lysine <=> Enzyme N6-(lipoyl)lysine. Enzyme N6-(dihydrolipoyl)lysine + NAD+ <=> Enzyme N6-(lipoyl)lysine + NADH + H+ (R07618, EC 1.8.1.4). Catalysed by dihydrolipoyl dehydrogenase: odhL (SSDC_00435).
* L-Methionine => S-Adenosyl-L-methionine. Orthophosphate + Diphosphate + S-Adenosyl-L-methionine <=> ATP + L-Methionine + H2O (R00177, EC 2.5.1.6). Catalysed by S-adenosylmethionine synthetase: metK (SSDC_01855).
* L-Cysteine => [Enzyme]-S-sulfanylcysteine. [Enzyme]-cysteine + L-Cysteine <=> [Enzyme]-S-sulfanylcysteine + L-Alanine (R07460, EC 2.8.1.7). Catalysed by cysteine desulfurase: iscS (SSDC_00030).

Modules complete in this genome
* Lipoic acid biosynthesis, plants and bacteria, octanoyl-ACP => dihydrolipoyl-E2/H (M00881)
